Glycolysis / Gluconeogenesis in Collinsella sp. MS5
Subsystem of 1499681.0 (lanl/friendlyNets), a genome-scale metabolic model of Collinsella sp. MS5. It holds 12 reactions and 16 genes.
The model file names no subsystems; reactions are grouped by the subsystem or pathway that their identifiers have in BiGG, VMH, KEGG or MetaCyc, so a group may be only a fragment of its pathway.

1. ATP:oxaloacetate carboxy-lyase (transphosphorylating;phosphoenolpyruvate-forming), EC 4.1.1.49
   Oxaloacetate + ATP -> CO2 + Phosphoenolpyruvate + ADP  (cytosol)
   Genes: MBU9062632.1

2. 2-phospho-D-glycerate hydro-lyase (phosphoenolpyruvate-forming), EC 4.2.1.11
   2-Phospho-D-glycerate <-> H2O + Phosphoenolpyruvate  (cytosol)
   Genes: MBU9063481.1

3. D-Glyceraldehyde-3-phosphate:NAD+ oxidoreductase(phosphorylating), EC 1.2.1.12, 1.2.1.59
   Glyceraldehyde3-phosphate + NAD + Phosphate <-> 1,3-Bisphospho-D-glycerate + NADH + H+  (cytosol)
   Genes: MBU9063792.1

4. ATP:3-phospho-D-glycerate 1-phosphotransferase, EC 2.7.2.3
   ATP + 3-Phosphoglycerate <-> ADP + 1,3-Bisphospho-D-glycerate  (cytosol)
   Genes: MBU9063793.1

5. beta-D-Glucose 6-phosphate ketol-isomerase, EC 5.3.1.9
   beta-D-Glucose 6-phosphate <-> D-fructose-6-phosphate  (cytosol)
   Genes: MBU9062849.1

6. (S)-Lactate:NAD+ oxidoreductase, EC 1.1.1.27
   NAD + L-Lactate <-> NADH + Pyruvate + H+  (cytosol)
   Genes: MBU9062870.1 or MBU9062302.1

7. ATP:pyruvate 2-O-phosphotransferase, EC 2.7.1.40
   ATP + Pyruvate -> ADP + Phosphoenolpyruvate + H+  (cytosol)
   Genes: MBU9062283.1

8. D-glyceraldehyde-3-phosphate aldose-ketose-isomerase, EC 5.3.1.1
   Glyceraldehyde3-phosphate <-> Glycerone-phosphate  (cytosol)
   Genes: MBU9063794.1

9. 2-Phospho-D-glycerate 2,3-phosphomutase, EC 5.4.2.1, 5.4.2.11, 5.4.2.12
   2-Phospho-D-glycerate <-> 3-Phosphoglycerate  (cytosol)
   Genes: MBU9063795.1

10. Ethanol:NAD+ oxidoreductase, EC 1.1.1.1, 1.1.1.71
   Ethanol + NAD <-> NADH + H+ + Acetaldehyde  (cytosol)
   Genes: MBU9063286.1 or MBU9063738.1 or MBU9062032.1

11. Acetaldehyde:NAD+ oxidoreductase, EC 1.2.1.3, 1.2.1.5
   H2O + NAD + Acetaldehyde -> NADH + Acetate + 2 H+  (cytosol)
   Genes: MBU9062031.1 or MBU9062015.1

12. D-glucose 1-epimerase, EC 5.1.3.3
   D-Glucose <-> beta-D-Glucose  (cytosol)
   Genes: MBU9063397.1